Omega-3 fatty acid metabolism in an organism or community that the file does not name
Subsystem of workspaceWorkingMsiModel25Aug (franciscozorrilla/Chalmers-iGEM2018), a genome-scale metabolic model of an organism or community that the file does not name. It holds 52 reactions.

1. Very-Long-Chain 3-Oxoacyl Coenzyme A Synthase (HMR_2530), EC 2.3.1.199
   m02390c + m02444c => m00869c + m01596c + m01597c

2. Very-Long-Chain 3-Oxoacyl Coenzyme A Reductase (HMR_2533), EC 1.1.1.330
   m00869c + m02039c + m02555c => m00086c + m02554c

3. Very-Long-Chain (3R)-3-Hydroxyacyl Coenzyme A Dehydratase (HMR_2535), EC 4.2.1.134
   m00086c => m02040c + m03005c

4. HMR_2511, EC 4.2.1.17
   m01664p + m02040c => m00801p

5. HMR_2512, EC 1.1.1.35, 1.1.1.211
   m00801p + m02552c => m00814p + m02039c + m02553c

6. HMR_2513, EC 2.3.1.16
   m00814p + m01597c => m00095c + m01261c

7. HMR 2472 (HMR_2472), EC 1.14.19.-
   m02039c + m02390c + m02555c + m02630c => m00108c + 2 m02040c + m02554c

8. HMR_2475, EC 2.3.1.199
   m00108c + m02444c => m00811c + m01596c + m01597c

9. HMR_2478, EC 1.1.1.330
   m00811c + m02039c + m02555c => m00708c + m02554c

10. HMR_2480, EC 4.2.1.134
   m00708c => m01769c + m02040c

11. HMR_2482, EC 1.3.1.93
   m01769c + m02039c + m02555c => m00125c + m02554c

12. HMR 2484 (HMR_2484), EC 1.14.19.-
   m00125c + m02039c + m02555c + m02630c => m00103c + 2 m02040c + m02554c

13. HMR_2486, EC 2.3.1.199
   m00103c + m02444c => m00863c + m01596c + m01597c

14. HMR_2489, EC 1.1.1.330
   m00863c + m02039c + m02555c => m00713c + m02554c

15. HMR_2491, EC 4.2.1.134
   m00713c => m00679c + m02040c

16. HMR_2493, EC 1.3.1.93
   m00679c + m02039c + m02555c => m00121c + m02554c

17. HMR_2497, EC 2.3.1.199
   m00121c + m02444c => m00902c + m01596c + m01597c

18. HMR_2499, EC 1.1.1.330
   m00902c + m02039c + m02555c => m00718c + m02554c

19. HMR_2501, EC 4.2.1.134
   m00718c => m00680c + m02040c

20. HMR_2503, EC 1.3.1.93
   m00680c + m02039c + m02555c => m00134c + m02554c

21. HMR_2505, EC 1.14.19.3
   m00134c + m02039c + m02553c + m02630c => m00113c + 2 m02040c + m02552c

22. HMR_2510, EC 1.3.3.6
   m00113c + m02630c => m01664p + m02041c

23. HMR_2545
   m01041c + 2 m02039c <=> m01039c + m02040c

24. HMR_2546, EC 1.1.1.184, 1.1.1.232
   m01039c + m02552c => m01125c + m02039c + m02553c

25. HMR_2516, EC 1.1.1.330
   m00861c + m02039c + m02555c => m00711c + m02554c

26. HMR_2518, EC 4.2.1.134
   m00711c => m02040c + m03002c

27. HMR_2549
   m01041c <=> m02040c + m02363c

28. HMR_2551, EC 3.3.2.6
   m02040c + m02363c => m02365c

29. HMR_2553, EC 1.14.13.30
   m02365c + m02555c + m02630c => m00595c + m02040c + m02554c

30. HMR_2556, EC 2.3.2.2
   m02040c + m02367c <=> m01974c + m02368c

31. HMR 2560 (HMR_2560)
   m00373c + m02040c <=> m00375c + 2 m02039c

32. HMR_2520, EC 1.3.1.93
   m02039c + m02555c + m03002c => m00262c + m02554c

33. HMR_2522, EC 2.3.1.199
   m00262c + m02444c => m00901c + m01596c + m01597c

34. HMR_2524, EC 1.1.1.330
   m00901c + m02039c + m02555c => m00716c + m02554c

35. HMR_2526, EC 4.2.1.134
   m00716c => m02040c + m03003c

36. HMR_2562, EC 3.3.2.10, 3.3.2.9
   m01038c + m02040c => m00389c

37. HMR_2563, EC 3.3.2.10, 3.3.2.9
   m01038c + m02040c => m00387c + m02039c

38. HMR_2528, EC 1.3.1.93
   m02039c + m02555c + m03003c => m00317c + m02554c

39. Very-Long-Chain Enoyl Coenzyme A Reductase (HMR_2537), EC 1.3.1.93
   m02039c + m02555c + m03005c => m00012c + m02554c

40. Very-Long-Chain 3-Oxoacyl Coenzyme A Synthase (HMR_2540), EC 2.3.1.199
   m00012c + m02444c => m00862c + m01596c + m01597c

41. Very-Long-Chain 3-Oxoacyl Coenzyme A Reductase (HMR_2541), EC 1.1.1.330
   m00862c + m02039c + m02555c => m00712c + m02554c

42. Very-Long-Chain (3R)-3-Hydroxyacyl Coenzyme A Dehydratase (HMR_2542), EC 4.2.1.134
   m00712c => m02040c + m03006c

43. HMR_2588, EC 1.13.11.34
   m00029c + m02630c <=> m01056c + m02040c

44. Very-Long-Chain Enoyl Coenzyme A Reductase (HMR_2543), EC 1.3.1.93
   m02039c + m02555c + m03006c => m00343c + m02554c

45. HMR_2582, EC 1.14.99.1
   m01784c + m02039c + m02555c + m02630c => m02040c + m02554c + m02716n

46. HMR_2584, EC 5.3.99.3
   m02716n <=> m02787c

47. HMR_2552, EC 4.4.1.20
   m02026c + m02363c => m02367c

48. HMR_2515, EC 2.3.1.199
   m00125c + m02444c => m00861c + m01596c + m01597c

49. HMR_2544, EC 1.13.11.34
   m01784c + m02630c => m01041c

50. HMR_2557, EC 1.14.99.1
   m01784c + m02630c => m00375c

51. HMR_2561, EC 1.13.11.34
   m00373c + m02630c => m01038c + m02040c

52. HMR_2586, EC 1.13.11.34
   m00028c + m02630c => m01056c + m02040c